Cardiolipin Biosynthesis CL(20:2(11Z,14Z)/16:0/20:4(5Z,8Z,11Z,14Z)/22:5(4Z,7Z,10Z,13Z,16Z)) (SMP0220747)

Organism: Homo sapiens
Category: Metabolite Pathway / Metabolic

Description
Cardiolipin (CL) is an important component of the inner mitochondrial membrane where it constitutes about 20% of the total lipid composition. It is essential for the optimal function of numerous enzymes that are involved in mitochondrial energy metabolism (Wikipedia). Cardiolipin biosynthesis occurs mainly in the mitochondria, but there also exists an alternative synthesis route for CDP-diacylglycerol that takes place in the endoplasmic reticulum. This second route may supplement this pathway. All membrane-localized enzymes are coloured dark green in the image. First, dihydroxyacetone phosphate (or glycerone phosphate) from glycolysis is used by the cytosolic enzyme glycerol-3-phosphate dehydrogenase [NAD(+)] to synthesize sn-glycerol 3-phosphate. Second, the mitochondrial outer membrane enzyme glycerol-3-phosphate acyltransferase esterifies an acyl-group to the sn-1 position of sn-glycerol 3-phosphate to form 1-acyl-sn-glycerol 3-phosphate (lysophosphatidic acid or LPA). Third, the enzyme 1-acyl-sn-glycerol-3-phosphate acyltransferase converts LPA into phosphatidic acid (PA or 1,2-diacyl-sn-glycerol 3-phosphate) by esterifying an acyl-group to the sn-2 position of the glycerol backbone. PA is then transferred to the inner mitochondrial membrane to continue cardiolipin synthesis. Fourth, magnesium-dependent phosphatidate cytidylyltransferase catalyzes the conversion of PA into CDP-diacylglycerol. Fifth, CDP-diacylglycerol--glycerol-3-phosphate 3-phosphatidyltransferase synthesizes phosphatidylglycerophosphate (PGP). Sixth, phosphatidylglycerophosphatase and protein-tyrosine phosphatase dephosphorylates PGP to form phosphatidylglycerol (PG). Last, cardiolipin synthase catalyzes the synthesis of cardiolipin by transferring a phosphatidyl group from a second CDP-diacylglycerol to PG. It requires a divalent metal cation cofactor.

Reactions among these elements
1. Dihydroxyacetone phosphate + NADH => Glycerol 3-phosphate + NAD; catalysed by Glycerol-3-phosphate dehydrogenase [NAD(+)], cytoplasmic (GPD1)
2. Eicosadienoyl-CoA + Glycerol 3-phosphate => Coenzyme A + LysoPA(20:2(11Z,14Z)/0:0); catalysed by Glycerol-3-phosphate acyltransferase (GPAM)

Proteins
Glycerol-3-phosphate dehydrogenase [NAD(+)], cytoplasmic (GPD1, P21695); 1-Acyl-sn-glycerol-3-phosphate acyltransferase epsilon (AGPAT5, Q9NUQ2); Phosphatidate cytidylyltransferase 2 (CDS2, O95674); CDP-diacylglycerol--glycerol-3-phosphate 3-phosphatidyltransferase, mitochondrial (PGS1, Q32NB8); Phosphatidylglycerophosphatase and protein-tyrosine phosphatase 1 (PTPMT1, Q8WUK0); Cardiolipin synthase (CRLS1, Q9UJA2); Glycerol-3-phosphate acyltransferase

Genes in the diagram
GPAM

Metabolites
CDP-DG(20:4(5Z,8Z,11Z,14Z)/22:5(4Z,7Z,10Z,13Z,16Z)); Coenzyme A; Cytidine monophosphate; Cytidine triphosphate; Dihydroxyacetone phosphate; Eicosadienoyl-CoA; Glycerol 3-phosphate; Hydrogen Ion; LysoPA(20:2(11Z,14Z)/0:0); NAD; NADH; PA(20:2(11Z,14Z)/16:0); PG(16:0/16:0); Phosphate; Pyrophosphate; Water

References
PMID 16678169, PMID 21173190, PMID 22409430, PMID 16460752, PMID 24549054, PMID 7772607, PMID 14702039, PMID 17974005